SRR9274925.asm1 (Gibbons-Lab/2021_microbiome_course_data): Pyruvate metabolism
Organism: an organism or community that the file does not name
13 reactions and 12 genes.
The model file names no subsystems; reactions are grouped by the subsystem or pathway that their identifiers have in BiGG, VMH, KEGG or MetaCyc, so a group may be only a fragment of its pathway.

reaction | equation | compartment | EC | gene rule | PMID
Acetate kinase | Acetate + ATP <-> Acetyl phosphate + ADP | cytosol | 2.7.2.1, 2.7.2.15 | k141_27_3 or k141_30_66 | -
Phosphotransacetylase | Acetyl-CoA + Phosphate <-> Acetyl phosphate + CoA | cytosol | 2.3.1.8 | k141_30_67 | -
Alcohol dehydrogenase (L-lactaldehyde) | L-Lactaldehyde + NAD+ <-> H+ + Methylglyoxal + NADH | cytosol | 1.1.1.21, 1.1.1.6, 1.1.1.78 | - | -
Aldose reductase (acetol) | Acetol cytosol + H+ + NADPH -> (S)-Propane-1,2-diol + NADP+ | cytosol | - | k141_22_3 or k141_24_139 | -
D-Lactaldehyde NAD+ oxidoreductase (glutathione-formylating) | Reduced glutathione + D-Lactaldehyde + NAD+ <-> H+ + (R)-S-Lactoylglutathione + NADH | cytosol | - | k141_19_25 | -
Lactate racemase | L-Lactate <-> D-Lactate | cytosol | 5.1.2.1 | k141_13_83 | -
D-lactate dehydrogenase | D-Lactate + NAD+ <-> H+ + NADH + Pyruvate | cytosol | 1.1.1.28 | k141_12_115 | -
Pyruvate formate lyase | CoA + Pyruvate -> Acetyl-CoA + Formate | cytosol | 2.3.1.54 | k141_17_41 or k141_43_35 or (k141_17_40 and k141_17_41) | -
Acetaldehyde dehydrogenase (acetylating) | Acetaldehyde + CoA + NAD+ <-> Acetyl-CoA + H+ + NADH | cytosol | 1.2.1.10 | k141_22_3 | -
Pyruvate flavodoxin oxidoreductase | CoA + Flavodoxin (oxidized) - obsolete + H+ + Pyruvate -> Acetyl-CoA + CO2 + Flavodoxin (reduced) - obsolete | cytosol | 1.2.7.-, 1.2.7.1 | - | -
Sodium transport out via ABC system | ATP [cytosol] + H2O [cytosol] + Sodium [cytosol] -> ADP [cytosol] + H+ [cytosol] + Sodium [extracellular space] + Phosphate [cytosol] | several | 3.6.3.15, 3.6.3.7 | k141_11_9 | -
Alcohol dehydrogenase  reverse rxn  acetaldehyde   ethanol | Acetaldehyde + H+ + NADH <-> Ethanol + NAD+ | cytosol | 1.1.1.1, 1.1.1.71 | k141_19_25 | -
Alcohol dehydrogenase (ethanol) | Ethanol + NAD+ <-> Acetaldehyde + H+ + NADH | cytosol | 1.1.1.1, 1.1.1.71 | k141_19_25 or k141_22_3 | -

Genes: k141_22_3, k141_27_3, k141_30_66, k141_19_25, k141_24_139, k141_12_115, k141_13_83, k141_11_9, k141_17_41, k141_43_35, k141_17_40, k141_30_67